2702.165 (emmamglass/bacterialvaginosis_interactions): Riboflavin metabolism
Organism: Gardnerella vaginalis
5 reactions and 4 genes.
The model file names no subsystems; reactions are grouped by the subsystem or pathway that their identifiers have in BiGG, VMH, KEGG or MetaCyc, so a group may be only a fragment of its pathway.
The model names genes by KEGG entries, such as clt:CM240_0372. These are probably homologs, not this organism's own genes.

1. 5-amino-6-(5-phosphoribitylamino)uracil phosphatase, EC 3.1.3.-, 3.1.3.104
   5-Amino-6--5-phosphoribitylaminouracil + H2O -> 4--1-D-Ribitylamino-5-aminouracil + Phosphate  (cytosol)
   Genes: clt:CM240_0372

2. FAD nucleotidohydrolase, EC 3.6.1.18, 3.6.1.9
   FAD + H2O -> FMN + AMP + 2 H+  (cytosol)

3. ATP:riboflavin 5'-phosphotransferase, EC 2.7.1.26
   Riboflavin + ATP <-> FMN + ADP  (cytosol)
   Genes: sbr:SY1_23010 or gvg:HMPREF0421_20346 or pra:PALO_10240

4. ATP:FMN adenylyltransferase, EC 2.7.7.2
   ATP + FMN -> FAD + PPi  (cytosol)
   Genes: sbr:SY1_23010 or gvg:HMPREF0421_20346

5. Fmn Hydrolase, EC 3.1.3.-, 3.1.3.102, 3.1.3.2
   H2O + FMN -> Phosphate + H+ + Riboflavin  (cytosol)
   Genes: pra:PALO_10240